AGORA2 Escherichia coli P0302293 10: Reactions with no subsystem
Organism: Escherichia coli P0302293 10
38 reactions and 13 genes.

reaction | equation | compartment | EC | gene rule | PMID
ATPS4pp: ATP synthase (four protons for one ATP), periplasmatic | ADP [cytosol] + 4 H+ [periplasm] + phosphate [cytosol] => ATP [cytosol] + H2O [cytosol] + 3 H+ [cytosol] | several | - | - | -
CYTBDpp: cytochrome oxidase bd (ubiquinol-8: 2 protons), periplasmatic | 2 H+ [cytosol] + 0.5 O2 [cytosol] + Ubiquinol-8 [cytosol] => H2O [cytosol] + 2 H+ [periplasm] + Ubiquinone-8 [cytosol] | several | - | - | -
FDH2pp: formate dehydrogenase (quinone-8: 2 protons), periplasmatic | Formate [cytosol] + 3 H+ [cytosol] + Ubiquinone-8 [cytosol] => CO2 [cytosol] + 2 H+ [periplasm] + Ubiquinol-8 [cytosol] | several | - | - | -
FDMO: FMNH2-dependent monooxygenase | Reduced FMN + Isethionic acid + O2 => FMN + glycolaldehyde + H2O + H+ + Sulfite | cytosol | 1.14.14.5 | ECP030229310_RS08005 | -
FDMO2: FMNH2-dependent monooxygenase (methanesulfonate) | Reduced FMN + methanesulfonate + O2 => formaldehyde + FMN + H2O + H+ + Sulfite | cytosol | 1.14.14.34, 1.14.14.5, 1.14.14. | ECP030229310_RS08005 | -
FDMO3: FMNH2-dependent monooxygenase (ethanesulfonate) | ethanesulfonate + Reduced FMN + O2 => Acetaldehyde + FMN + H2O + H+ + Sulfite | cytosol | - | ECP030229310_RS08005 | -
FDMO4: FMNH2-dependent monooxygenase (butanesulfonate) | butanesulfonate + Reduced FMN + O2 => Butanal + FMN + H2O + H+ + Sulfite | cytosol | 1.14.14.5 | ECP030229310_RS08005 | -
FDMO5: FMN-dependent monooxygenase (hexanesulfonate) | Reduced FMN + hexanesulfonate + O2 => FMN + H2O + H+ + hexanal + Sulfite | cytosol | - | ECP030229310_RS08005 | -
FDMO6: FMNH2-dependent monooxygenase (sulfoacetate) | Reduced FMN + O2 + sulfoacetate => FMN + glyoxylate + H2O + H+ + Sulfite | cytosol | - | ECP030229310_RS08005 | -
FRDO: frdo | Reduced ferredoxin + NADP+ => Oxidized ferredoxin + H+ + NADPH | cytosol | 1.18.1.2 | ECP030229310_RS23555 | -
HYD4: hydrogen:ferredoxin oxidoreductase | Reduced ferredoxin => Oxidized ferredoxin + Hydrogen | cytosol | 1.12.7.2 | - | -
HYD1pp: hydrogenase (ubiquinone-8: 2 protons), periplasmatic | Hydrogen [cytosol] + 2 H+ [cytosol] + Ubiquinone-8 [cytosol] => 2 H+ [periplasm] + Ubiquinol-8 [cytosol] | several | - | - | -
HYD2pp: Hydrogenase (menaquinone8: 2 protons), periplasmatic | Hydrogen [cytosol] + 2 H+ [cytosol] + Menaquinone 8 [cytosol] => 2 H+ [periplasm] + Menaquinol 8 [cytosol] | several | - | - | -
CYOmqpp: Cytochrome oxidase, proton pump (Menaquinol), periplasmatic | 4 H+ [cytosol] + Menaquinol 8 [cytosol] + 0.5 O2 [cytosol] => H2O [cytosol] + 4 H+ [periplasm] + Menaquinone 8 [cytosol] | several | - | - | -
NADH10: NADH dehydrogenase (menaquinone-8 & 0 protons) | H+ + Menaquinone 8 + NADH => Menaquinol 8 + NAD+ | cytosol | 1.6.5.3 | ECP030229310_RS08920 | -
CYTBD2pp: cytochrome oxidase bd (menaquinol-8: 2 protons), periplasmatic | 2 H+ [cytosol] + Menaquinol 8 [cytosol] + 0.5 O2 [cytosol] => H2O [cytosol] + 2 H+ [periplasm] + Menaquinone 8 [cytosol] | several | - | - | -
bio1 | 0.0079397 10-Formyltetrahydrofolate + 0.0079397 2-Demethylmenaquinone 8 + 0.0079397 5-Methyltetrahydrofolate + 0.0079397 acyl carrier protein + 0.0018061 Peptidoglycan polymer (n subunits) + 0.0079397 Adenosylcobalamin + 0.26756 L-alanine + 0.0079397 S-Adenosyl-L-methionine + 0.1934 L-arginine + 0.14833 L-asparagine + 0.14833 L-aspartate + 41.2914 ATP + 0.0079397 calcium(2+) + 0.0079397 Chloride + 0.0085871 cardiolipin (tetraoctadecanoyl, n-C18:0) + 0.0085871 cardiolipin (14-methyl-hexadecanoyl, anteiso-C17) + 0.0085871 cardiolipin (15-methyl-hexadecanoyl, iso-C17) + 0.0079397 CoA + 0.0079397 Co2+ + 0.025039 core oligosaccharide lipid A + 0.026124 CTP + 0.0079397 Cu2+ + 0.056954 L-cysteine + 0.013168 dATP + 0.013705 dCTP + 0.013705 dGTP + DNA replication + 0.02504 dTDP-L-rhamnose + 0.013168 dTTP + 0.0079397 FAD + 0.0079397 Fe2+ + 0.0079397 Fe3+ + 0.261 L-glutamine + 0.261 L-glutamate + 0.40933 Glycine + 0.0079397 Reduced glutathione + 0.042403 GTP + 41.257 H+ + 0.081948 L-histidine + 0.27043 L-isoleucine + 0.0079397 potassium + 0.02504 KDO(2)-lipid IV(A) with laurate + 0.34746 L-leucine + 0.3237 L-lysine + 0.1135 L-methionine + 0.0079397 magnesium + 0.0079397 Mn2+ + 0.0079397 Menaquinone 8 + 0.0079397 NAD+ + 0.0079397 NADP+ + 0.0085871 phosphatidylethanolamine (dioctadecanoyl, n-C18:0) + 0.0085871 Phosphatidylethanolamine (14-methyl-hexadecanoyl, anteiso-C17) + 0.0085871 Phosphatidylethanolamine (15-methyl-hexadecanoyl, iso-C17) + 0.0085871 Phosphatidylglycerol (dioctadecanoyl, n-C18:0) + 0.0085871 Phosphatidylglycerol (14-methyl-hexadecanoyl, anteiso-C17) + 0.0085871 Phosphatidylglycerol (15-methyl-hexadecanoyl, iso-C17) + 0.17619 L-phenylalanine + 0.0079397 Protoheme + 0.16103 L-proline + Protein biosynthesis + 0.0079397 Putrescine + 0.0079397 Pyridoxal 5-phosphate + 0.0079397 Ubiquinone-8 + 0.0079397 Riboflavin + RNA transcription + 0.21675 L-serine + 0.0079397 Siroheme + 0.0079397 sulfate + 0.0079397 Spermidine + 0.0079397 5,6,7,8-Tetrahydrofolate + 0.0079397 Thiamine diphosphate + 0.18684 L-threonine + 0.054496 L-tryptophan + 0.11104 L-tyrosine + 0.0018061 Undecaprenyl diphosphate + 0.028225 UTP + 0.30772 L-valine + 0.0079397 Zinc => 0.0072242 Peptidoglycan polymer (n-1 subunits) + 41.257 ADP + 0.0079397 apoprotein + Produced biomass + 0.0079397 Cobinamide + 0.0079397 5,6-Dimethylbenzimidazole + 45.354 H2O + 41.2491 phosphate + 0.18489 Diphosphate | cytosol | - | - | -
DMSOR1: Dimethyl sulfoxide reductase (Menaquinol 8) | Dimethyl sulfoxide + Menaquinol 8 => Dimethyl sulfide + H2O + Menaquinone 8 | cytosol | 1.8.5.3 | ECP030229310_RS07610 and ECP030229310_RS07600 and ECP030229310_RS07605 | -
DMSORmqpp: Dimethyl sulfoxide reductase (Menaquinol), periplasmatic | Dimethyl sulfoxide [periplasm] + Menaquinol 8 [cytosol] => Dimethyl sulfide [periplasm] + H2O [periplasm] + Menaquinone 8 [cytosol] | several | - | - | -
NO2rPmqpp: Ammonia-forming cytochrome c nitrite reductase, periplasmic (Menaquinol), periplasmatic | 2 H+ [periplasm] + 3 Menaquinol 8 [cytosol] + Nitrite [periplasm] => 2 H2O [periplasm] + 3 Menaquinone 8 [cytosol] + Ammonium [periplasm] | several | - | - | -
NO3R2pp: Nitrate reductase (Menaquinol-8), periplasmatic | 2 H+ [cytosol] + Menaquinol 8 [cytosol] + Nitrate [cytosol] => H2O [cytosol] + 2 H+ [periplasm] + Menaquinone 8 [cytosol] + Nitrite [cytosol] | several | - | - | -
NTRIR2x: nitrite Reductase (NADH) | 5 H+ + 3 NADH + Nitrite => 2 H2O + 3 NAD+ + Ammonium | cytosol | 1.7.1.15 | 1116079.3.3897_49.peg or 1116079.3.3898_51.peg | -
NTRIR2y: Nitrite reductase (NADP) | 5 H+ + 3 NADPH + Nitrite => 2 H2O + 3 NADP+ + Ammonium | cytosol | 1.7.1.4 | 1116079.3.3897_49.peg or 1116079.3.3898_51.peg | -
NTRIR5: Cytochrome c nitrite reductase | 6 Ferricytochrome c + 2 H2O + Ammonium <=> 6 Ferrocytochrome C + 8 H+ + Nitrite | cytosol | 1.7.2.2 | ECP030229310_RS24310 | -
NO3rPmqpp: Respiratory nitrate reductase, periplasmic (Menaquinol), periplasmatic | Menaquinol 8 [cytosol] + Nitrate [periplasm] => H2O [periplasm] + Menaquinone 8 [cytosol] + Nitrite [periplasm] | several | - | - | -
NO2rPuqpp: Ammonia-forming cytochrome c nitrite reductase, periplasmic (Ubiquinol), periplasmatic | 2 H+ [periplasm] + Nitrite [periplasm] + 3 Ubiquinol-8 [cytosol] => 2 H2O [periplasm] + Ammonium [periplasm] + 3 Ubiquinone-8 [cytosol] | several | - | - | -
TMAOR1: Trimethylamine N-oxide reductase (menaquinol 8) | H+ + Menaquinol 8 + Trimethylamine N-oxide => H2O + Menaquinone 8 + trimethylamine | cytosol | 1.6.6.9 | ECP030229310_RS07600 and ECP030229310_RS07610 and ECP030229310_RS07605 | -
TMAOR1epp: Trimethylamine N-oxide reductase menaquinol 8 (extracellular) irreversible, periplasmatic | H+ [periplasm] + Menaquinol 8 [cytosol] + Trimethylamine N-oxide [periplasm] => H2O [periplasm] + Menaquinone 8 [cytosol] + trimethylamine [periplasm] | several | - | - | -
TMAOR2epp: Trimethylamine N-oxide reductase demethylmenaquinol 8 (extracellular), periplasmatic | 2-Demethylmenaquinol 8 [cytosol] + H+ [periplasm] + Trimethylamine N-oxide [periplasm] <=> 2-Demethylmenaquinone 8 [cytosol] + H2O [periplasm] + trimethylamine [periplasm] | several | - | - | -
HYD3: Hydrogenase (Demethylmenaquinone-8: 2 protons) | 2-Demethylmenaquinone 8 + Hydrogen => 2-Demethylmenaquinol 8 | cytosol | 1.12.99.6 | (ECP030229310_RS08200 or ECP030229310_RS18935) and (ECP030229310_RS18920 or ECP030229310_RS08205) | -
DMSOR2: Dimethyl sulfoxide reductase (Demethylmenaquinol 8) | 2-Demethylmenaquinol 8 + Dimethyl sulfoxide => 2-Demethylmenaquinone 8 + Dimethyl sulfide + H2O | cytosol | 1.8.5.3 | ECP030229310_RS07605 and ECP030229310_RS07610 and ECP030229310_RS07600 | -
NADH9: NADH dehydrogenase (demethylmenaquinone-8 & 0 protons) | 2-Demethylmenaquinone 8 + H+ + NADH => 2-Demethylmenaquinol 8 + NAD+ | cytosol | 1.6.5.3 | ECP030229310_RS08920 | -
DMSORdmqpp: Dimethyl sulfoxide reductase (2-demethylmenaquinone), periplasmatic | 2-Demethylmenaquinol 8 [cytosol] + Dimethyl sulfoxide [periplasm] => 2-Demethylmenaquinone 8 [cytosol] + Dimethyl sulfide [periplasm] + H2O [periplasm] | several | - | - | -
TMAOR2: Trimethylamine N-oxide reductase (demethylmenaquinol 8) | 2-Demethylmenaquinol 8 + H+ + Trimethylamine N-oxide => 2-Demethylmenaquinone 8 + H2O + trimethylamine | cytosol | 1.6.6.9 | ECP030229310_RS07605 and ECP030229310_RS07610 and ECP030229310_RS07600 | -
NADH5: NADH dehydrogenase (ubiquinone-8 ) | H+ + NADH + Ubiquinone-8 => NAD+ + Ubiquinol-8 | cytosol | 1.6.5.3 | ECP030229310_RS08920 | -
NADH6pp: NADH dehydrogenase (ubiquinone-8 & 3.5 protons), periplasmatic | 4.5 H+ [cytosol] + NADH [cytosol] + Ubiquinone-8 [cytosol] => 3.5 H+ [periplasm] + NAD+ [cytosol] + Ubiquinol-8 [cytosol] | several | - | - | -
NO3R1pp: Nitrate reductase (Ubiquinol-8), periplasmatic | 2 H+ [cytosol] + Nitrate [cytosol] + Ubiquinol-8 [cytosol] => H2O [cytosol] + 2 H+ [periplasm] + Nitrite [cytosol] + Ubiquinone-8 [cytosol] | several | - | - | -
NO3rPuqpp: Respiratory nitrate reductase, periplasmic (Ubiquinol), periplasmatic | Nitrate [periplasm] + Ubiquinol-8 [cytosol] => H2O [periplasm] + Nitrite [periplasm] + Ubiquinone-8 [cytosol] | several | - | - | -

Genes: ECP030229310_RS07610, ECP030229310_RS07600, ECP030229310_RS07605, ECP030229310_RS08005, ECP030229310_RS23555, ECP030229310_RS08200, ECP030229310_RS18935, ECP030229310_RS18920, ECP030229310_RS08205, ECP030229310_RS08920, 1116079.3.3897_49.peg, 1116079.3.3898_51.peg, ECP030229310_RS24310